One subsystem of Cupriavidus_necator_Comp2GPR (vttresearch/Comp2GPR), a genome-scale metabolic model of Cupriavidus necator: 14 reactions and 14 genes.
The model file names no subsystems; reactions are grouped by the subsystem or pathway that their identifiers have in BiGG, VMH, KEGG or MetaCyc, so a group may be only a fragment of its pathway.

- sirohydrochlorin + Co2+ ⇌ 2 H+ + cobalt-sirohydrochlorin in the cytosol. 4.99.1.3-RXN, no gene assigned.
- 2 5-aminolevulinate ⇌ porphobilinogen + H+ + 2 H2O in the cytosol. PORPHOBILSYNTH-RXN (EC 4.2.1.24), encoded by hemB [H16_A3453].
- 4 porphobilinogen + H2O ⇌ 4 ammonium + preuroporphyrinogen in the cytosol. OHMETHYLBILANESYN-RXN (EC 2.5.1.61), encoded by hemC [H16_A2920].
- 4 H+ + uroporphyrinogen-III ⇌ 4 CO2 + coproporphyrinogen III in the cytosol. UROGENDECARBOX-RXN (EC 4.1.1.37), encoded by hemE [H16_A3633].
- coproporphyrinogen III + 2 NADP+ → 2 CO2 + protoporphyrinogen IX + 2 NADPH in the cytosol. RXN0-1461-AN (EC 1.3.3.3), encoded by h16_A0947 [H16_A0947] or hemN [H16_A3615] or hemF [H16_A0914].
- protoporphyrinogen IX + 3 oxygen → protoporphyrin IX + 3 hydrogen peroxide in the cytosol. PROTOPORGENOXI-RXN (EC 1.3.3.4), encoded by h16_A2891 [H16_A2891] or h16_B2453 [H16_B2453].
- ATP + protoporphyrin IX + Mg2+ + H2O → phosphate + ADP + Mg-protoporphyrin + 3 H+ in the cytosol. RXN1F-20 (EC 6.6.1.1), encoded by h16_A0317 [H16_A0317].
- 4 H+ + uroporphyrinogen-I → 4 CO2 + coproporphyrinogen I in the cytosol. RXN-10642 (EC 4.1.1.37), encoded by hemE [H16_A3633].
- H2O + adenosylcobalamin 5'-phosphate → phosphate + adenosylcobalamin in the cytosol. RXN-8770 (EC 3.1.3.73), encoded by cobC [H16_A2966].
- 4 ATP + 4 L-glutamine + adenosyl-cob(III)yrinate a,c-diamide + 4 H2O → 4 phosphate + adenosylcobyrate + 4 ADP + 4 L-glutamate + 4 H+ in the cytosol. R345-RXN (EC 6.3.5.10), encoded by cbiP [H16_A2961].
- H2O + (2E,6E)-farnesyl diphosphate + protoheme → diphosphate + hemeO in the cytosol. HEMEOSYN-RXN (EC 2.5.1.141), encoded by ctaB [H16_A0352].
- H2O + α-ribazole 5'-phosphate → α-ribazole + phosphate in the cytosol. RIBAZOLEPHOSPHAT-RXN (EC 3.1.3.73), encoded by cobC [H16_A2966].
- ATP + cob(I)yrinate a,c-diamide ⇌ adenosyl-cob(III)yrinate a,c-diamide + triphosphate in the cytosol. R344-RXN, encoded by btuR [H16_A2969].
- (S)-4-amino-5-oxopentanoate ⇌ 5-aminolevulinate in the cytosol. GSAAMINOTRANS-RXN (EC 5.4.3.8), encoded by hemL [H16_A0734].

Genes: h16_A2891, h16_B2453, cobC, hemB, cbiP, h16_A0317, ctaB, hemE, btuR, hemL, hemC, h16_A0947, hemN, hemF

Subsystem: Porphyrin and chlorophyll metabolism